One subsystem of filtered-Reactions.tbl (DriesClose/Validation-PaRMMoSaHN), a genome-scale metabolic model of an organism or community that the file does not name: 29 reactions and 5 genes.

1. Ethanol:NADP+ oxidoreductase, EC 1.1.1.2
   NADP + Ethanol <=> H+ + NADPH + Acetaldehyde  (cytosol)
   Genes: OCPOBL_02805

2. Glycerol:NAD+ oxidoreductase, EC 1.1.1.1
   NAD + Glycerol <=> H+ + NADH + D-Glyceraldehyde  (cytosol)
   Genes: OCPOBL_02805 or OCPOBL_03470 or OCPOBL_06535 or OCPOBL_08295 or OCPOBL_15640

3. Glycerol:NADP+ oxidoreductase, EC 1.1.1.21, 1.1.1.139
   NADP + Glycerol <=> H+ + NADPH + D-Glyceraldehyde  (cytosol)
   Genes: OCPOBL_02805 or OCPOBL_03470

4. Xylitol:NADP+ oxidoreductase, EC 1.1.1.21, 1.1.1.139
   NADP + Xylitol <=> H+ + NADPH + Xylose  (cytosol)
   Genes: OCPOBL_02805 or OCPOBL_03470

5. L-Arabitol:NAD+ 1-oxidoreductase, EC 1.1.1.21, 1.1.1.139
   NAD + L-Lyxitol <=> H+ + NADH + L-Arabinose  (cytosol)
   Genes: OCPOBL_02805 or OCPOBL_03470

6. L-Arabitol:NADP+ 1-oxidoreductase, EC 1.1.1.21, 1.1.1.139
   NADP + L-Lyxitol <=> H+ + NADPH + L-Arabinose  (cytosol)
   Genes: OCPOBL_02805 or OCPOBL_03470

7. D-Glucitol:NADP+ 1-oxidoreductase, EC 1.1.1.21, 1.1.1.139
   NADP + Sorbitol <=> H+ + D-Glucose + NADPH  (cytosol)
   Genes: OCPOBL_02805 or OCPOBL_03470

8. Propane-1,2-diol:NAD+ 1-oxidoreductase, EC 1.1.1.21, 1.1.1.139
   NADP + 1,2-Propanediol <=> H+ + NADPH + Lactaldehyde  (cytosol)
   Genes: OCPOBL_02805 or OCPOBL_03470

9. Lactaldehyde:NAD+ 1-oxidoreductase, EC 1.1.1.21, 1.1.1.139
   NAD + Lactaldehyde <=> H+ + NADH + 2-Oxopropanal  (cytosol)
   Genes: OCPOBL_02805 or OCPOBL_03470

10. (R)-Lactaldehyde:NAD+ oxidoreductase, EC 1.1.1.21, 1.1.1.139
   NAD + D-Lactaldehyde <=> H+ + NADH + 2-Oxopropanal  (cytosol)
   Genes: OCPOBL_02805

11. Lactaldehyde:NAD+ 1-oxidoreductase, EC 1.1.1.21, 1.1.1.139
   NAD + L-Lactaldehyde <=> H+ + NADH + 2-Oxopropanal  (cytosol)
   Genes: OCPOBL_02805 or OCPOBL_03470

12. indole-3-ethanol:NADP+ oxidoreductase, EC 1.1.1.2
   NADP + Tryptophol <=> H+ + NADPH + Indoleacetaldehyde  (cytosol)
   Genes: OCPOBL_02805

13. 6-Hydroxyhexanoate:NADP+ oxidoreductase, EC 1.1.1.2
   NADP + 6-Hydroxyhexanoate <=> H+ + NADPH + 6-Oxohexanoate  (cytosol)
   Genes: OCPOBL_02805

14. Alditol:NAD+ 1-oxidoreductase, EC 1.1.1.21, 1.1.1.139
   NAD + Alditol <=> H+ + NADH + Aldose  (cytosol)
   Genes: OCPOBL_02805 or OCPOBL_03470

15. Alditol:NADP+ 1-oxidoreductase, EC 1.1.1.21, 1.1.1.139
   NADP + Alditol <=> H+ + NADPH + Aldose  (cytosol)
   Genes: OCPOBL_02805 or OCPOBL_03470

16. galactitol:NAD+ 1-oxidoreductase, EC 1.1.1.21, 1.1.1.139
   H+ + NADH + Galactose <=> NAD + Dulcose  (cytosol)
   Genes: OCPOBL_02805 or OCPOBL_03470

17. galactitol:NADP+ 1-oxidoreductase, EC 1.1.1.21, 1.1.1.139
   H+ + NADPH + Galactose <=> NADP + Dulcose  (cytosol)
   Genes: OCPOBL_02805 or OCPOBL_03470

18. galactitol:NAD+ 1-oxidoreductase, EC 1.1.1.21, 1.1.1.139
   H+ + NADH + beta D-Galactose <=> NAD + Dulcose  (cytosol)
   Genes: OCPOBL_02805 or OCPOBL_03470

19. galactitol:NAD+ 1-oxidoreductase, EC 1.1.1.21, 1.1.1.139
   H+ + NADH + alpha-D-Galactose <=> NAD + Dulcose  (cytosol)
   Genes: OCPOBL_02805 or OCPOBL_03470

20. galactitol:NADP+ 1-oxidoreductase, EC 1.1.1.21, 1.1.1.139
   H+ + NADPH + beta D-Galactose <=> NADP + Dulcose  (cytosol)
   Genes: OCPOBL_02805 or OCPOBL_03470

21. galactitol:NADP+ 1-oxidoreductase, EC 1.1.1.21, 1.1.1.139
   H+ + NADPH + alpha-D-Galactose <=> NADP + Dulcose  (cytosol)
   Genes: OCPOBL_02805 or OCPOBL_03470

22. xylitol:NADP+ oxidoreductase, EC 1.1.1.21, 1.1.1.139
   NADP + Xylitol <=> H+ + NADPH + alpha-D-Xylose  (cytosol)
   Genes: OCPOBL_02805 or OCPOBL_03470

23. xylitol:NADP+ oxidoreductase, EC 1.1.1.21, 1.1.1.139
   NADP + Xylitol <=> H+ + NADPH + beta-D-Xylose  (cytosol)
   Genes: OCPOBL_02805 or OCPOBL_03470

24. L-Arabitol:NAD+ 1-oxidoreductase, EC 1.1.1.21, 1.1.1.139
   NAD + L-Lyxitol <=> H+ + NADH + beta-L-Arabinose  (cytosol)
   Genes: OCPOBL_02805 or OCPOBL_03470

25. L-Arabitol:NADP+ 1-oxidoreductase, EC 1.1.1.21, 1.1.1.139
   NADP + L-Lyxitol <=> H+ + NADPH + beta-L-Arabinose  (cytosol)
   Genes: OCPOBL_02805 or OCPOBL_03470

26. L-Arabitol:NAD+ 1-oxidoreductase, EC 1.1.1.21, 1.1.1.139
   NAD + L-Lyxitol <=> H+ + NADH + alpha-L-Arabinose  (cytosol)
   Genes: OCPOBL_02805 or OCPOBL_03470

27. L-Arabitol:NADP+ 1-oxidoreductase, EC 1.1.1.21, 1.1.1.139
   NADP + L-Lyxitol <=> H+ + NADPH + alpha-L-Arabinose  (cytosol)
   Genes: OCPOBL_02805 or OCPOBL_03470

28. Propane-1,2-diol:NAD+ 1-oxidoreductase, EC 1.1.1.21, 1.1.1.139
   NADP + (2S)-propane-1,2-diol <=> H+ + NADPH + L-Lactaldehyde  (cytosol)
   Genes: OCPOBL_02805 or OCPOBL_03470

29. Propane-1,2-diol:NAD+ 1-oxidoreductase, EC 1.1.1.21, 1.1.1.139
   NADP + (R)-1,2-Propanediol <=> H+ + NADPH + D-Lactaldehyde  (cytosol)
   Genes: OCPOBL_02805 or OCPOBL_03470

Genes: OCPOBL_02805, OCPOBL_03470, OCPOBL_06535, OCPOBL_08295, OCPOBL_15640

Subsystem: detoxification of reactive carbonyls in chloroplasts